Lipopolysaccharide biosynthesis in [Eubacterium] sp. 36 13 & CAG:86 & RUG185 (metagenomic species pangenome msp_0227)
Subsystem of Gut microbiome atlas model msp_0227, a genome-scale metabolic model of [Eubacterium] sp. 36 13 & CAG:86 & RUG185 (metagenomic species pangenome msp_0227). It holds 6 reactions.
The model file names no subsystems; reactions are grouped by the subsystem or pathway that their identifiers have in BiGG, VMH, KEGG or MetaCyc, so a group may be only a fragment of its pathway.

1. 2-Dehydro-3-deoxy-D-octonate-8-phosphate (rxn02331), EC 2.5.1.55, 4.1.2.16
   H2O + Phosphoenolpyruvate + D-Arabinose5-phosphate => Phosphate + H+ + 3-Deoxy-D-manno-octulosonate8-phosphate  (cytosol)

2. 3-Deoxy-D-manno-octulosonate-8-phosphate 8-phosphohydrolase (rxn02404), EC 3.1.3.45
   H2O + 3-Deoxy-D-manno-octulosonate8-phosphate => Phosphate + H+ + KDO  (cytosol)

3. CTP:3-deoxy-D-manno-octulosonate cytidylyltransferase (rxn02405), EC 2.7.7.38
   CTP + KDO => PPi + CMP-KDO  (cytosol)

4. UDP-3-O-acetylglucosamine deacetylase (rxn03146), EC 3.5.1.-
   H2O + UDP-3-O-(beta-hydroxymyristoyl)-N-acetylglucosamine => Acetate + UDP-3-O-(beta-hydroxymyristoyl)-D-glucosamine  (cytosol)

5. UDP-3-O-(3-hydroxymyristoyl)glucosamine acyltransferase (rxn06723), EC 2.3.1.-
   UDP-3-O-(beta-hydroxymyristoyl)-D-glucosamine + HMA => H+ + UDP-2,3-bis(3-hydroxytetradecanoyl)glucosamine + ACP  (cytosol)

6. ADP-D-glycero-D-manno-heptose 6-epimerase (rxn03511), EC 5.1.3.20
   ADP-D-glycero-D-manno-heptose <=> ADP-L-glycero-D-manno-heptose  (cytosol)